Pathway: Cationic antimicrobial peptide (CAMP) resistance - Yersinia pestis A1122
KEGG pathway ypt01503
Organism: Yersinia pestis A1122 (Prokaryotes > Bacteria > Enterobacteria > Yersinia)
Genes are placed on KEGG's reference pathway by orthology. The organism may not use every step.
Class: Human Diseases > Drug resistance: antimicrobial

Interactions and regulation (reference wiring, genes placed by orthology):
  Key: -> activation, -| inhibition, => induced expression, =| repressed expression, --- binding, -+- dissociation, ..> indirect effect, -/- lost interaction, ... state change.
  C18G peptide -> A1122_17715 [phoQ]
  A1122_17715 [phoQ] -> A1122_17710 [phoP]
  A1122_17710 [phoP] => pagP; A1122_14030 [arnB]; A1122_14035 [arnC]; A1122_14040 [arnA]; A1122_14045 [arnD]; arnT; A1122_14055 [arnE]; A1122_14060 [arnF]
  A1122_05955 [prtC] -| LL-37
  A1122_08360 [basS] -> A1122_08365 [basR]
  A1122_08365 [basR] => A1122_14030 [arnB]; A1122_14035 [arnC]; A1122_14040 [arnA]; A1122_14045 [arnD]; arnT; A1122_14055 [arnE]; A1122_14060 [arnF]; A1122_14255 [eptA]
  A1122_14360 [sapA] --- A1122_14355 [sapB]
  A1122_14345 [sapD] --- A1122_14355 [sapB]
  A1122_14340 [sapF] --- A1122_14350 [sapC]
  A1122_20680 [cutF] -> cpxA
  cpxA -> A1122_04780 [cpxR]
  A1122_04780 [cpxR] => A1122_20905 [amiABC]/A1122_03270 [amiABC]; A1122_14150 [ldtA_B_C_E]; A1122_09015 [degP]; A1122_05070 [dsbA]; A1122_04300 [PPIA]
  A1122_08490 [acrA]/A1122_10295 [acrA] --- A1122_08495 [acrB]/A1122_10290 [acrB]/A1122_21010 [acrB]
  the complex of A1122_08490 [acrA]/A1122_10295 [acrA] + A1122_08495 [acrB]/A1122_10290 [acrB]/A1122_21010 [acrB] --- tolC
  A1122_20740 [lpxA] -> KDO2-lipid A

Genes:
  A1122_17715: sensor protein PhoQ [K07637; EC 2.7.13.3]
  A1122_17710: DNA-binding transcriptional regulator PhoP [K07660]
  A1122_05770: phosphoethanolamine transferase [K12975; EC 2.7.8.42]
  pagP (A1122_17145): phospholipid:lipid A palmitoyltransferase [K12973; EC 2.3.1.251]
  A1122_14030: UDP-4-amino-4-deoxy-L-arabinose--oxoglutarate aminotransferase [K07806; EC 2.6.1.87]
  A1122_14035: undecaprenyl phosphate 4-deoxy-4-formamido-L-arabinose transferase [K10012; EC 2.4.2.53]
  A1122_14040: bifunctional UDP-glucuronic acid decarboxylase/UDP-4-amino-4-deoxy-L-arabinose formyltransferase [K10011; EC 2.1.2.13, 1.1.1.305]
  A1122_14045: 4-deoxy-4-formamido-L-arabinose-phosphoundecaprenol deformylase ArnD [K13014; EC 3.5.1.-]
  arnT (A1122_14050): 4-amino-4-deoxy-L-arabinose transferase [K07264; EC 2.4.2.43]
  A1122_14055: hypothetical protein [K12962]
  A1122_14060: 4-amino-4-deoxy-L-arabinose-phosphoundecaprenol flippase subunit ArnF [K12963]
  A1122_08360: sensor protein BasS/PmrB [K07643; EC 2.7.13.3]
  A1122_08365: DNA-binding transcriptional regulator BasR [K07771]
  A1122_14255: putative metal dependent hydrolase [K03760; EC 2.7.8.43]
  A1122_14360: antimicrobial peptide ABC transporter periplasmic binding protein SapA [K19226]
  A1122_14355: antimicrobial peptide ABC transporter permease SapB [K19227]
  A1122_14350: antimicrobial peptide ABC transporter permease SapC [K19228]
  A1122_14345: antimicrobial peptide ABC transporter ATP-binding protein [K19229]
  A1122_14340: antimicrobial peptide ABC system ATP-binding protein SapF [K19230]
  A1122_05955: metalloprotease [K01406; EC 3.4.24.40]
  A1122_20680: lipoprotein involved with copper homeostasis and adhesion [K06079]
  cpxA (A1122_04785): two-component sensor protein [K07640; EC 2.7.13.3]
  A1122_04780: DNA-binding transcriptional regulator CpxR [K07662]
  A1122_20905: N-acetylmuramoyl-L-alanine amidase [K01448; EC 3.5.1.28]
  A1122_03270: N-acetylmuramoyl-L-alanine amidase-family protein [K01448; EC 3.5.1.28]
  A1122_14150: hypothetical protein [K19236]
  A1122_09015: serine endoprotease [K04771; EC 3.4.21.107]
  A1122_05070: periplasmic protein disulfide isomerase I [K03673; EC 1.8.4.15]
  A1122_04300: peptidyl-prolyl cis-trans isomerase A (rotamase A) [K03767; EC 5.2.1.8]
  A1122_08490: multidrug efflux protein [K03585]
  A1122_10295: multidrug efflux protein [K03585]
  A1122_08495: multidrug efflux protein [K18138]
  A1122_10290: multidrug efflux system protein AcrB [K18138]
  A1122_21010: putative integral membrane efflux protein [K18138]
  tolC (A1122_01750): outer membrane channel protein [K12340]
  A1122_20740: UDP-N-acetylglucosamine acyltransferase [K00677; EC 2.3.1.129]
